Model Exported from COBRA Toolbox (hongzhonglu/yeast_GEM_multi_omics_analysis): Nicotinate and nicotinamide metabolism
Organism: Saccharomyces cerevisiae S288C
18 reactions and 18 genes.

1. 5'-nucleotidase (CMP)
   CMP + H2O -> cytidine + phosphate  (cytoplasm)
   Genes: PHM8 [YER037W] or SDT1 [YGL224C]

2. 5'-nucleotidase (UMP)
   H2O + UMP -> phosphate + uridine  (cytoplasm)
   Genes: PHM8 [YER037W] or SDT1 [YGL224C]

3. NAD diphosphatase
   H2O + NAD -> AMP + 2 H+ + NMN  (cytoplasm)
   Genes: NPY1 [YGL067W]

4. NAD kinase
   ATP + NAD -> ADP + H+ + NADP(+)  (cytoplasm)
   Genes: YEF1 [YEL041W] or UTR1 [YJR049C]

5. NAD kinase
   ATP + NAD -> ADP + H+ + NADP(+)  (cytoplasm)
   Genes: YEF1 [YEL041W] or UTR1 [YJR049C] or POS5 [YPL188W]

6. NAD nucleosidase nuclear
   H2O + NAD -> ADP-ribose + H+ + nicotinamide  (cytoplasm)
   Genes: SIR2 [YDL042C] or HST4 [YDR191W] or HST1 [YOL068C] or HST3 [YOR025W] or HST2 [YPL015C]

7. NADH kinase
   ATP + NADH -> ADP + H+ + NADPH  (cytoplasm)
   Genes: YEF1 [YEL041W] or UTR1 [YJR049C]

8. NADH kinase mitochondrial
   ATP + NADH -> ADP + H+ + NADPH  (cytoplasm)
   Genes: YEF1 [YEL041W] or UTR1 [YJR049C] or POS5 [YPL188W]

9. NAPRtase
   ATP + H+ + nicotinate + PRPP -> ADP + diphosphate + nicotinic acid D-ribonucleotide + phosphate  (cytoplasm)
   Genes: NPT1 [YOR209C]

10. nicotinamidase
   H2O + nicotinamide -> ammonium + nicotinate  (cytoplasm)
   Genes: PNC1 [YGL037C]

11. NAPRtase
   ATP + H+ + nicotinate + PRPP -> ADP + diphosphate + nicotinic acid D-ribonucleotide + phosphate  (cytoplasm)
   Genes: NPT1 [YOR209C]

12. nicotinate-nucleotide adenylyltransferase
   ATP + H+ + nicotinic acid D-ribonucleotide -> deamido-NAD(+) + diphosphate  (cytoplasm)
   Genes: NMA2 [YGR010W] or NMA1 [YLR328W]

13. NAD synthase
   ATP + deamido-NAD(+) + H2O + L-glutamine -> AMP + diphosphate + H+ + L-glutamate + NAD  (cytoplasm)
   Genes: QNS1 [YHR074W]

14. nicotinamide-nucleotide adenylyltransferase
   ATP + H+ + NMN -> diphosphate + NAD  (cytoplasm)
   Genes: POF1 [YCL047C] or NMA1 [YLR328W]

15. nicotinamide-nucleotide adenylyltransferase
   ATP + H+ + NMN -> diphosphate + NAD  (cytoplasm)
   Genes: NMA2 [YGR010W] or NMA1 [YLR328W]

16. nicotinate-nucleotide diphosphorylase (carboxylating)
   2 H+ + PRPP + quinolinate -> CO2 + diphosphate + nicotinic acid D-ribonucleotide  (cytoplasm)
   Genes: BNA6 [YFR047C]

17. nicotinate-nucleotide diphosphorylase (carboxylating)
   2 H+ + PRPP + quinolinate -> CO2 + diphosphate + nicotinic acid D-ribonucleotide  (cytoplasm)
   Genes: BNA6 [YFR047C]

18. deamino-NAD diphosphatase
   H2O + deamido-NAD(+) -> AMP + 2 H+ + nicotinic acid D-ribonucleotide  (cytoplasm)
   Genes: NPY1 [YGL067W]
   Note: New rxns from databases curation (PR #304)

Genes: PHM8, SDT1, NPY1, YEF1, UTR1, POS5, SIR2, HST4, HST1, HST3, HST2, QNS1, NPT1, PNC1, POF1, NMA1, NMA2, BNA6